Cardiolipin Biosynthesis CL(16:1(9Z)/18:1(9Z)/18:3(9Z,12Z,15Z)/20:4(8Z,11Z,14Z,17Z)) (SMP0098854, PW099877)

Organism: Drosophila melanogaster
Category: Metabolic

Description:
Cardiolipin (CL) is an important component of the inner mitochondrial membrane where it constitutes about 20% of the total lipid composition. It is essential for the optimal function of numerous enzymes that are involved in mitochondrial energy metabolism (Wikipedia). Cardiolipin biosynthesis occurs mainly in the mitochondria, but there also exists an alternative synthesis route for CDP-diacylglycerol that takes place in the endoplasmic reticulum. This second route may supplement this pathway. All membrane-localized enzymes are coloured dark green in the image. First, dihydroxyacetone phosphate (or glycerone phosphate) from glycolysis is used by the cytosolic enzyme glycerol-3-phosphate dehydrogenase [NAD(+)] to synthesize sn-glycerol 3-phosphate. Second, the mitochondrial outer membrane enzyme glycerol-3-phosphate acyltransferase esterifies an acyl-group to the sn-1 position of sn-glycerol 3-phosphate to form 1-acyl-sn-glycerol 3-phosphate (lysophosphatidic acid or LPA). Third, the enzyme 1-acyl-sn-glycerol-3-phosphate acyltransferase converts LPA into phosphatidic acid (PA or 1,2-diacyl-sn-glycerol 3-phosphate) by esterifying an acyl-group to the sn-2 position of the glycerol backbone. PA is then transferred to the inner mitochondrial membrane to continue cardiolipin synthesis. Fourth, magnesium-dependent phosphatidate cytidylyltransferase catalyzes the conversion of PA into CDP-diacylglycerol. Fifth, CDP-diacylglycerol--glycerol-3-phosphate 3-phosphatidyltransferase synthesizes phosphatidylglycerophosphate (PGP). Sixth, phosphatidylglycerophosphatase and protein-tyrosine phosphatase dephosphorylates PGP to form phosphatidylglycerol (PG). Last, cardiolipin synthase catalyzes the synthesis of cardiolipin by transferring a phosphatidyl group from a second CDP-diacylglycerol to PG. It requires a divalent metal cation cofactor.

Steps:
1. NADH + Dihydroxyacetone phosphate + Hydrogen Ion => NAD + Glycerol 3-phosphate; catalyst: Glycerol-3-phosphate dehydrogenase [NAD(+)], cytoplasmic (Gpdh)
2. Palmitoleyl-CoA + Glycerol 3-phosphate => Coenzyme A + LPA(16:1(9Z)/0:0); catalyst: BcDNA.GH07066 (mino)
3. LPA(16:1(9Z)/0:0) + Oleoyl-CoA => PA(16:1(9Z)/18:1(9Z)) + Coenzyme A; catalyst: 1-acyl-sn-glycerol-3-phosphate acyltransferase (Agpat1)
4. Transport: PA(16:1(9Z)/18:1(9Z)) [Mitochondrial Outer Membrane] => PA(16:1(9Z)/18:1(9Z)) [Mitochondrial Inner Membrane]
5. PA(16:1(9Z)/18:1(9Z)) + Cytidine triphosphate => Pyrophosphate + CDP-DG(16:1(9Z)/18:1(9Z)); catalyst: Phosphatidate cytidylyltransferase (CdsA-RA); EC 2.7.7.41
6. Glycerol 3-phosphate + CDP-DG(16:1(9Z)/18:1(9Z)) => Cytidine monophosphate + PGP(16:1(9Z)/18:1(9Z)); catalyst: CDP-diacylglycerol--glycerol-3-phosphate 3-phosphatidyltransferase (PL D); EC 2.7.8.5
7. Water + PGP(16:1(9Z)/18:1(9Z)) => PG(16:1(9Z)/18:1(9Z)) + Phosphate; catalyst: Phosphatidylglycerophosphatase and protein-tyrosine phosphatase 1 (PTPMT1)
8. CDP-DG(18:3(9Z,12Z,15Z)/20:4(8Z,11Z,14Z,17Z)) + PG(16:1(9Z)/18:1(9Z)) => Cytidine monophosphate + CL(16:1(9Z)/18:1(9Z)/18:3(9Z,12Z,15Z)/20:4(8Z,11Z,14Z,17Z)); catalyst: Probable cardiolipin synthase (CMP-forming) (CLS)

Linked pathways:
Glycolysis via Dihydroxyacetone phosphate

Proteins:
Phosphatidate cytidylyltransferase (CdsA-RA, B6IDT4); BcDNA.GH07066 (mino, Q9Y137); 1-acyl-sn-glycerol-3-phosphate acyltransferase (Agpat1, Q9VYJ4); Glycerol-3-phosphate dehydrogenase [NAD(+)], cytoplasmic (Gpdh, Q9VML0); CDP-diacylglycerol--glycerol-3-phosphate 3-phosphatidyltransferase (PL D, Q9VE36); Phosphatidylglycerophosphatase and protein-tyrosine phosphatase 1 (PTPMT1, Q9VCI6); Probable cardiolipin synthase (CMP-forming) (CLS, Q9VBN4)

Metabolites:
CDP-DG(16:1(9Z)/18:1(9Z)); CDP-DG(18:3(9Z,12Z,15Z)/20:4(8Z,11Z,14Z,17Z)); CL(16:1(9Z)/18:1(9Z)/18:3(9Z,12Z,15Z)/20:4(8Z,11Z,14Z,17Z)); Coenzyme A; Cytidine monophosphate; Cytidine triphosphate; Dihydroxyacetone phosphate; Glycerol 3-phosphate; Hydrogen Ion; LPA(16:1(9Z)/0:0); NAD; NADH; Oleoyl-CoA; PA(16:1(9Z)/18:1(9Z)); PG(16:1(9Z)/18:1(9Z)); PGP(16:1(9Z)/18:1(9Z)); Palmitoleyl-CoA; Phosphate; Pyrophosphate; Water